One subsystem of Path2Models BMID000000140740, a genome-scale metabolic model of Burkholderia mallei (strain NCTC 10229): 24 reactions and 43 genes.
The model assigns no subsystems; reactions are grouped by the KEGG pathway of their KEGG reaction, so a group may be only a fragment of its pathway. Arrows are two-way because the pipeline did not curate directions.

1. D-fructose-1,6-bisphosphate D-glyceraldehyde-3-phosphate-lyase (glycerone-phosphate-forming), EC 4.1.2.13
   D-fructofuranose 1,6-bisphosphate(4-) ⇌ D-glyceraldehyde 3-phosphate + glycerone phosphate  (intracellular)
   Genes: BMA10229_A2428 or MetaCyc_GJI8_4300_MONOMER or MetaCyc_GJI8_2213_MONOMER or MetaCyc_GJI8_2428_MONOMER

2. 2-dehydro-3-deoxy-D-gluconate-6-phosphate D-glyceraldehyde-3-phosphate-lyase, EC 4.1.2.-, 4.1.2.14
   pyruvate + D-glyceraldehyde 3-phosphate ⇌ 2-dehydro-3-deoxy-6-phosphonato-D-gluconate(3-)  (intracellular)
   Genes: BMA10229_A1220 or MetaCyc_GJI8_1220_MONOMER

3. 6-Phospho-D-gluconate hydro-lyase(2-dehydro-3-deoxy-6-phospho-D-gluconate-forming), EC 4.2.1.12
   H2O + 2-dehydro-3-deoxy-6-phosphonato-D-gluconate(3-) ⇌ 6-phosphonatooxy-D-gluconate  (intracellular)
   Genes: BMA10229_A1221 or MetaCyc_GJI8_1221_MONOMER

4. 6-phospho-D-gluconate:NADP+ 2-oxidoreductase (decarboxylating), EC 1.1.1.-, 1.1.1.44
   CO(2) + D-ribulose 5-phosphate(2-) + NADPH ⇌ 6-phosphonatooxy-D-gluconate + NADP(+)  (intracellular)
   Genes: BMA10229_1798 or MetaCyc_GJI8_5205_MONOMER

5. 6-Phospho-D-glucono-1,5-lactone lactonohydrolase, EC 3.1.1.31
   H2O + 6-O-phosphono-D-glucono-1,5-lactone ⇌ H(+) + 6-phosphonatooxy-D-gluconate  (intracellular)
   Genes: BMA10229_A2613 or MetaCyc_GJI8_2613_MONOMER

6. ATP:D-Gluconate 6-phosphotransferase, EC 2.7.1.12
   H(+) + 6-phosphonatooxy-D-gluconate + ADP ⇌ ATP + D-gluconate  (intracellular)
   Genes: BMA10229_A0300 or BMA10229_A1217 or MetaCyc_GJI8_1217_MONOMER

7. D-Glucono-1,5-lactone lactonohydrolase, EC 3.1.1.17
   H2O + D-glucono-1,5-lactone ⇌ H(+) + D-gluconate  (intracellular)
   Genes: BMA10229_1474 or MetaCyc_GJI8_4878_MONOMER or MetaCyc_GJI8_4881_MONOMER

8. D-glucose-6-phosphate:NADP+ 1-oxidoreductase, EC 1.1.1.49
   H(+) + 6-O-phosphono-D-glucono-1,5-lactone + NADPH ⇌ NADP(+) + beta-D-glucose 6-phosphate(2-)  (intracellular)
   Genes: BMA10229_A2614 or MetaCyc_GJI8_2614_MONOMER

9. alpha-D-Glucose 6-phosphate ketol-isomerase, EC 5.1.3.15, 5.3.1.9
   alpha-D-glucose 6-phosphate(2-) ⇌ beta-D-glucose 6-phosphate(2-)  (intracellular)
   Genes: BMA10229_A3363

10. beta-D-Glucose:NADP+ 1-oxoreductase, EC 1.1.1.119, 1.1.1.47
   H(+) + D-glucono-1,5-lactone + NADPH ⇌ beta-D-glucose + NADP(+)  (intracellular)
   Genes: MetaCyc_GJI8_763_MONOMER

11. ATP:2-dehydro-3-deoxy-D-gluconate 6-phosphotransferase, EC 2.7.1.45
   H(+) + 2-dehydro-3-deoxy-6-phosphonato-D-gluconate(3-) + ADP ⇌ ATP + 2-dehydro-3-deoxy-D-gluconate  (intracellular)

12. Sedoheptulose-7-phosphate:D-glyceraldehyde-3-phosphate glycolaldehyde transferase, EC 2.2.1.1
   sedoheptulose 7-phosphate(2-) + D-glyceraldehyde 3-phosphate ⇌ D-xylulose 5-phosphate(2-) + D-ribose 5-phosphate  (intracellular)
   Genes: BMA10229_A1249 or BMA10229_A3183 or BMA10229_A3184 or MetaCyc_GJI8_3183_MONOMER or MetaCyc_GJI8_1249_MONOMER

13. ATP:D-ribose-5-phosphate diphosphotransferase, EC 2.7.6.1
   H(+) + AMP + 5-phosphoribosyl diphosphate ⇌ ATP + D-ribose 5-phosphate  (intracellular)
   Genes: BMA10229_A1502 or MetaCyc_GJI8_1502_MONOMER

14. D-ribose-5-phosphate aldose-ketose-isomerase, EC 5.3.1.20, 5.3.1.6
   D-ribulose 5-phosphate(2-) ⇌ D-ribose 5-phosphate  (intracellular)
   Genes: BMA10229_1104 or BMA10229_A0149 or MetaCyc_GJI8_149_MONOMER or MetaCyc_GJI8_4511_MONOMER

15. D-Ribose 1,5-phosphomutase, EC 5.4.2.2, 5.4.2.7
   alpha-D-ribose 1-phosphate(2-) ⇌ D-ribose 5-phosphate  (intracellular)
   Genes: BMA10229_A2550

16. D-Ribulose-5-phosphate 3-epimerase, EC 5.1.3.1
   D-xylulose 5-phosphate(2-) ⇌ D-ribulose 5-phosphate(2-)  (intracellular)
   Genes: BMA10229_0938 or MetaCyc_GJI8_4346_MONOMER

17. D-Fructose 6-phosphate:D-glyceraldehyde-3-phosphate glycolaldehyde transferase, EC 2.2.1.1
   D-xylulose 5-phosphate(2-) + D-erythrose 4-phosphate(2-) ⇌ D-glyceraldehyde 3-phosphate + beta-D-fructofuranose 6-phosphate(2-)  (intracellular)
   Genes: BMA10229_A1249 or BMA10229_A3183 or BMA10229_A3184 or MetaCyc_GJI8_3183_MONOMER or MetaCyc_GJI8_1249_MONOMER

18. sedoheptulose-7-phosphate:D-glyceraldehyde-3-phosphate glyceronetransferase, EC 2.2.1.2
   D-erythrose 4-phosphate(2-) + beta-D-fructofuranose 6-phosphate(2-) ⇌ sedoheptulose 7-phosphate(2-) + D-glyceraldehyde 3-phosphate  (intracellular)
   Genes: BMA10229_A0852 or MetaCyc_GJI8_852_MONOMER

19. D-Fructose-1,6-bisphosphate 1-phosphohydrolase, EC 3.1.3.11
   H2O + D-fructofuranose 1,6-bisphosphate(4-) ⇌ beta-D-fructofuranose 6-phosphate(2-) + phosphate  (intracellular)
   Genes: BMA10229_A0990 or MetaCyc_GJI8_990_MONOMER

20. alpha-D-Glucose 6-phosphate ketol-isomerase, EC 5.3.1.9
   beta-D-fructofuranose 6-phosphate(2-) ⇌ alpha-D-glucose 6-phosphate(2-)  (intracellular)
   Genes: BMA10229_A3363 or MetaCyc_GJI8_3362_MONOMER

21. ATP:D-fructose-6-phosphate 1-phosphotransferase, EC 2.7.1.11
   H(+) + D-fructofuranose 1,6-bisphosphate(4-) + ADP ⇌ ATP + beta-D-fructofuranose 6-phosphate(2-)  (intracellular)
   Genes: BMA10229_A0990

22. ADP:D-fructose-6-phosphate 1-phosphotransferase, EC 2.7.1.146
   H(+) + AMP + D-fructofuranose 1,6-bisphosphate(4-) ⇌ ADP + beta-D-fructofuranose 6-phosphate(2-)  (intracellular)
   Genes: BMA10229_A0990

23. ATP:ribose-1,5-bisphosphate phosphotransferase, EC 2.7.4.23
   5-phosphoribosyl diphosphate + ADP ⇌ ATP + alpha-D-ribose 1,5-bisphosphate  (intracellular)
   Genes: BMA10229_A1174

24. ATP:(R)-glycerate 2-phosphotransferase, EC 2.7.1.165, 2.7.1.31
   H(+) + 2-phospho-D-glycerate + ADP ⇌ D-glycerate + ATP  (intracellular)
   Genes: MetaCyc_GJI8_3343_MONOMER

Subsystem: Pentose phosphate pathway